A KEGG organism pathway
Organism: Bibersteinia trehalosi USDA-ARS-USMARC-190 (Prokaryotes > Bacteria > other Gammaproteobacteria > Bibersteinia)
Genes are placed on KEGG's reference pathway by orthology. The organism may not use every step.

[Reaction sequence 1]
Step 1: Pyruvate => (S)-2-Acetolactate. (S)-2-Acetolactate + CO2 <=> 2 Pyruvate (R00226, EC 2.2.1.6). Catalysed by acetolactate synthase I/II/III large subunit: F544_12410; acetolactate synthase I/III small subunit: F544_12420.
Step 2: (S)-2-Acetolactate <=> 3-Hydroxy-3-methyl-2-oxobutanoic acid (R05071, EC 1.1.1.86). Catalysed by ketol-acid reductoisomerase: F544_22220.
Step 3: 3-Hydroxy-3-methyl-2-oxobutanoic acid => (R)-2,3-Dihydroxy-3-methylbutanoate. (R)-2,3-Dihydroxy-3-methylbutanoate + NADP+ <=> 3-Hydroxy-3-methyl-2-oxobutanoic acid + NADPH + H+ (R04440, EC 1.1.1.86). Catalysed by ketol-acid reductoisomerase: F544_22220.
* Alternative to steps 2-3: (S)-2-Acetolactate => (R)-2,3-Dihydroxy-3-methylbutanoate. (R)-2,3-Dihydroxy-3-methylbutanoate + NADP+ <=> (S)-2-Acetolactate + NADPH + H+ (R04439, EC 1.1.1.86). Catalysed by ketol-acid reductoisomerase: F544_22220.
Step 4: (R)-2,3-Dihydroxy-3-methylbutanoate => 3-Methyl-2-oxobutanoic acid. (R)-2,3-Dihydroxy-3-methylbutanoate <=> 3-Methyl-2-oxobutanoic acid + H2O (R04441, EC 4.2.1.9). Catalysed by dihydroxy-acid dehydratase: F544_5660.
Step 5: 3-Methyl-2-oxobutanoic acid <=> L-Valine. L-Valine + 2-Oxoglutarate <=> 3-Methyl-2-oxobutanoic acid + L-Glutamate (R01214, EC 2.6.1.42). Catalysed by branched-chain amino acid aminotransferase: F544_15770.
Step 6: New starting compound: 2-Oxobutanoate => (S)-2-Aceto-2-hydroxybutanoate. Pyruvate + 2-Oxobutanoate <=> (S)-2-Aceto-2-hydroxybutanoate + CO2 (R08648, EC 2.2.1.6). Catalysed by acetolactate synthase I/II/III large subunit: F544_12410; acetolactate synthase I/III small subunit: F544_12420.
Step 7: (S)-2-Aceto-2-hydroxybutanoate <=> (R)-3-Hydroxy-3-methyl-2-oxopentanoate (R05069, EC 1.1.1.86). Catalysed by ketol-acid reductoisomerase: F544_22220.
Step 8: (R)-3-Hydroxy-3-methyl-2-oxopentanoate => (R)-2,3-Dihydroxy-3-methylpentanoate. (R)-2,3-Dihydroxy-3-methylpentanoate + NADP+ <=> (R)-3-Hydroxy-3-methyl-2-oxopentanoate + NADPH + H+ (R05068, EC 1.1.1.86). Catalysed by ketol-acid reductoisomerase: F544_22220.
Step 9: (R)-2,3-Dihydroxy-3-methylpentanoate => (S)-3-Methyl-2-oxopentanoic acid. (R)-2,3-Dihydroxy-3-methylpentanoate <=> (S)-3-Methyl-2-oxopentanoic acid + H2O (R05070, EC 4.2.1.9). Catalysed by dihydroxy-acid dehydratase: F544_5660.
Step 10: (S)-3-Methyl-2-oxopentanoic acid <=> L-Isoleucine. L-Isoleucine + 2-Oxoglutarate <=> (S)-3-Methyl-2-oxopentanoic acid + L-Glutamate (R02199, EC 2.6.1.42). Catalysed by branched-chain amino acid aminotransferase: F544_15770.

[Reaction sequence 2]
Step 1: Oxaloacetate + Acetyl-CoA => Citrate. Citrate + CoA <=> Acetyl-CoA + H2O + Oxaloacetate (R00351, EC 2.3.3.1). Catalysed by citrate synthase: F544_13170.
Step 2: Citrate => Isocitrate. Citrate <=> cis-Aconitate + H2O (R01325, EC 4.2.1.3). Catalysed by aconitate hydratase 2 / 2-methylisocitrate dehydratase: F544_13180. Then: Isocitrate <=> cis-Aconitate + H2O (R01900, EC 4.2.1.3). Catalysed by aconitate hydratase 2 / 2-methylisocitrate dehydratase: F544_13180. Alternatively: Citrate <=> Isocitrate (R01324, EC 4.2.1.3). Catalysed by aconitate hydratase 2 / 2-methylisocitrate dehydratase: F544_13180.
Step 3: Isocitrate => 2-Oxoglutarate. Isocitrate + NADP+ <=> Oxalosuccinate + NADPH + H+ (R01899, EC 1.1.1.42). Catalysed by isocitrate dehydrogenase: F544_13190. Then: Oxalosuccinate <=> 2-Oxoglutarate + CO2 (R00268, EC 1.1.1.42). Catalysed by isocitrate dehydrogenase: F544_13190. Alternatively: Isocitrate + NADP+ <=> 2-Oxoglutarate + CO2 + NADPH + H+ (R00267, EC 1.1.1.42). Catalysed by isocitrate dehydrogenase: F544_13190.

[Reaction sequence 3]
Step 1: L-Glutamate => N-Acetyl-L-glutamate. Acetyl-CoA + L-Glutamate <=> CoA + N-Acetyl-L-glutamate (R00259, EC 2.3.1.1). Catalysed by glutamate N-acetyltransferase / amino-acid N-acetyltransferase: F544_7280.
Step 2: N-Acetyl-L-glutamate => N-Acetyl-L-glutamate 5-phosphate. ATP + N-Acetyl-L-glutamate <=> ADP + N-Acetyl-L-glutamate 5-phosphate (R02649, EC 2.7.2.8). Catalysed by acetylglutamate kinase: F544_7270.
Step 3: N-Acetyl-L-glutamate 5-phosphate => N-Acetyl-L-glutamate 5-semialdehyde. N-Acetyl-L-glutamate 5-semialdehyde + Orthophosphate + NADP+ <=> N-Acetyl-L-glutamate 5-phosphate + NADPH + H+ (R03443, EC 1.2.1.38). Catalysed by N-acetyl-gamma-glutamyl-phosphate reductase: F544_7290.
Step 4: N-Acetyl-L-glutamate 5-semialdehyde => N-Acetylornithine. N-Acetylornithine + 2-Oxoglutarate <=> N-Acetyl-L-glutamate 5-semialdehyde + L-Glutamate (R02283, EC 2.6.1.11). Catalysed by acetylornithine/N-succinyldiaminopimelate aminotransferase: F544_7260.
Step 5: N-Acetylornithine => L-Ornithine. N-Acetylornithine + L-Glutamate <=> L-Ornithine + N-Acetyl-L-glutamate (R02282, EC 2.3.1.35). Catalysed by glutamate N-acetyltransferase / amino-acid N-acetyltransferase: F544_7280.

[Reaction sequence 4]
Step 1: 3-Methyl-2-oxobutanoic acid + Acetyl-CoA => alpha-Isopropylmalate. alpha-Isopropylmalate + CoA <=> Acetyl-CoA + 3-Methyl-2-oxobutanoic acid + H2O (R01213, EC 2.3.3.13). Catalysed by 2-isopropylmalate synthase: F544_16540.
Step 2: alpha-Isopropylmalate => (2R,3S)-3-Isopropylmalate. alpha-Isopropylmalate <=> 2-Isopropylmaleate + H2O (R03968, EC 4.2.1.33). Catalysed by 3-isopropylmalate/(R)-2-methylmalate dehydratase large subunit: F544_9310; 3-isopropylmalate/(R)-2-methylmalate dehydratase small subunit: F544_9300. Then: (2R,3S)-3-Isopropylmalate <=> 2-Isopropylmaleate + H2O (R04001, EC 4.2.1.33). Catalysed by 3-isopropylmalate/(R)-2-methylmalate dehydratase large subunit: F544_9310; 3-isopropylmalate/(R)-2-methylmalate dehydratase small subunit: F544_9300.
Step 3: (2R,3S)-3-Isopropylmalate => 4-Methyl-2-oxopentanoate. (2R,3S)-3-Isopropylmalate + NAD+ <=> (2S)-2-Isopropyl-3-oxosuccinate + NADH + H+ (R04426, EC 1.1.1.85). Catalysed by 3-isopropylmalate dehydrogenase: F544_10660. Then: 4-Methyl-2-oxopentanoate + CO2 <=> (2S)-2-Isopropyl-3-oxosuccinate (R01652). Non-enzymatic.

[Reaction sequence 5 (genes listed for only part of it)]
Step 1: L-Aspartate => 4-Phospho-L-aspartate. ATP + L-Aspartate <=> ADP + 4-Phospho-L-aspartate (R00480, EC 2.7.2.4). Catalysed by aspartate kinase: F544_11360.
Step 2: 4-Phospho-L-aspartate => L-Aspartate 4-semialdehyde. L-Aspartate 4-semialdehyde + Orthophosphate + NADP+ <=> 4-Phospho-L-aspartate + NADPH + H+ (R02291, EC 1.2.1.11). Catalysed by aspartate-semialdehyde dehydrogenase: F544_19290.
Step 3: L-Aspartate 4-semialdehyde => L-2,4-Diaminobutanoate. L-Glutamate + L-Aspartate 4-semialdehyde <=> 2-Oxoglutarate + L-2,4-Diaminobutanoate (R06977, EC 2.6.1.76). Catalysed by diaminobutyrate-2-oxoglutarate transaminase: F544_1510.
Step 4: L-2,4-Diaminobutanoate => N(gamma)-Acetyldiaminobutyrate. Reaction R06978. No gene is listed for this step.
Step 5: N(gamma)-Acetyldiaminobutyrate => Ectoine. Reaction R06979. No gene is listed for this step.

[Reaction sequence 6 (genes listed for only part of it)]
Step 1: Pyruvate => (R)-2-Methylmalate. Reaction R07399. No gene is listed for this step.
Step 2: (R)-2-Methylmalate => 2-Methylmaleate. (R)-2-Methylmalate <=> 2-Methylmaleate + H2O (R03896, EC 4.2.1.35). Catalysed by 3-isopropylmalate/(R)-2-methylmalate dehydratase large subunit: F544_9310; 3-isopropylmalate/(R)-2-methylmalate dehydratase small subunit: F544_9300.
Step 3: 2-Methylmaleate => D-erythro-3-Methylmalate. 2-Methylmaleate + H2O <=> D-erythro-3-Methylmalate (R03898, EC 4.2.1.35). Catalysed by 3-isopropylmalate/(R)-2-methylmalate dehydratase large subunit: F544_9310; 3-isopropylmalate/(R)-2-methylmalate dehydratase small subunit: F544_9300.
Step 4: D-erythro-3-Methylmalate => 2-Oxobutanoate. 2-Oxobutanoate + CO2 + NADH + H+ <=> D-erythro-3-Methylmalate + NAD+ (R00994, EC 1.1.1.85). Catalysed by 3-isopropylmalate dehydrogenase: F544_10660.

[Further reactions]
* 2-Oxoglutarate <=> L-Glutamate. L-Alanine + 2-Oxoglutarate <=> Pyruvate + L-Glutamate (R00258, EC 2.6.1.2). Catalysed by alanine-synthesizing transaminase: F544_6590.
* Links 2-Oxoglutarate + L-Phenylalanine and L-Glutamate + Phenylpyruvate. L-Phenylalanine + 2-Oxoglutarate <=> Phenylpyruvate + L-Glutamate (R00694, EC 2.6.1.1). Catalysed by aspartate aminotransferase: F544_12850.
* Links 2-Oxoglutarate + L-Tyrosine and L-Glutamate + 3-(4-Hydroxyphenyl)pyruvate. L-Tyrosine + 2-Oxoglutarate <=> 3-(4-Hydroxyphenyl)pyruvate + L-Glutamate (R00734, EC 2.6.1.1). Catalysed by aspartate aminotransferase: F544_12850.
* 2-Oxoglutarate => Succinyl-CoA. 2-Oxoglutarate + CoA + NAD+ <=> Succinyl-CoA + CO2 + NADH + H+ (R08549, EC 1.2.1.105). Catalysed by 2-oxoglutarate dehydrogenase E1 component: F544_13550; dihydrolipoyl dehydrogenase: F544_11730; 2-oxoglutarate dehydrogenase E2 component (dihydrolipoamide succinyltransferase): F544_13560.
* 2-Oxoadipate => Glutaryl-CoA. 2-Oxoadipate + CoA + NAD+ <=> Glutaryl-CoA + CO2 + NADH + H+ (R01933, EC 1.2.1.-). Catalysed by dihydrolipoyl dehydrogenase: F544_11730; 2-oxoglutarate dehydrogenase E2 component (dihydrolipoamide succinyltransferase): F544_13560.
* Pyruvate => Acetyl-CoA. Pyruvate + CoA + NAD+ <=> Acetyl-CoA + CO2 + NADH + H+ (R00209, EC 1.2.1.104). Catalysed by pyruvate dehydrogenase E1 component: F544_11750; dihydrolipoyl dehydrogenase: F544_11730; pyruvate dehydrogenase E2 component (dihydrolipoyllysine-residue acetyltransferase): F544_11740.
* 3-Methyl-2-oxobutanoic acid => 2-Methylpropanoyl-CoA. 3-Methyl-2-oxobutanoic acid + CoA + NAD+ <=> 2-Methylpropanoyl-CoA + CO2 + NADH + H+ (R01210, EC 1.2.1.25). Catalysed by dihydrolipoyl dehydrogenase: F544_11730.
* 2-Oxobutanoate <=> (S)-2-Aminobutanoate. (S)-2-Aminobutanoate + 2-Oxoglutarate <=> 2-Oxobutanoate + L-Glutamate (R10991, EC 2.6.1.42). Catalysed by branched-chain amino acid aminotransferase: F544_15770.
* (S)-3-Methyl-2-oxopentanoic acid => (S)-2-Methylbutanoyl-CoA. (S)-3-Methyl-2-oxopentanoic acid + CoA + NAD+ <=> (S)-2-Methylbutanoyl-CoA + CO2 + NADH + H+ (R03171, EC 1.2.1.25). Catalysed by dihydrolipoyl dehydrogenase: F544_11730.
* Oxaloacetate <=> L-Aspartate. L-Aspartate + 2-Oxoglutarate <=> Oxaloacetate + L-Glutamate (R00355, EC 2.6.1.1). Catalysed by aspartate aminotransferase: F544_12850.
* alpha-Isopropylmalate => (2R,3S)-3-Isopropylmalate. (2R,3S)-3-Isopropylmalate <=> alpha-Isopropylmalate (R10170, EC 4.2.1.33). Catalysed by 3-isopropylmalate/(R)-2-methylmalate dehydratase large subunit: F544_9310; 3-isopropylmalate/(R)-2-methylmalate dehydratase small subunit: F544_9300.
* (2R,3S)-3-Isopropylmalate => 4-Methyl-2-oxopentanoate. (2R,3S)-3-Isopropylmalate + NAD+ <=> 4-Methyl-2-oxopentanoate + CO2 + NADH + H+ (R10052, EC 1.1.1.85). Catalysed by 3-isopropylmalate dehydrogenase: F544_10660.
* 4-Methyl-2-oxopentanoate <=> L-Leucine. L-Leucine + 2-Oxoglutarate <=> 4-Methyl-2-oxopentanoate + L-Glutamate (R01090, EC 2.6.1.42). Catalysed by branched-chain amino acid aminotransferase: F544_15770.
* 4-Methyl-2-oxopentanoate => 3-Methylbutanoyl-CoA. 4-Methyl-2-oxopentanoate + CoA + NAD+ <=> 3-Methylbutanoyl-CoA + CO2 + NADH + H+ (R01651, EC 1.2.1.25). Catalysed by dihydrolipoyl dehydrogenase: F544_11730.
* 2-(2'-Methylthio)ethylmalic acid <=> 3-(2'-Methylthio)ethylmalic acid (R08620, EC 4.2.1.170). Catalysed by 3-isopropylmalate/(R)-2-methylmalate dehydratase large subunit: F544_9310.
* Links 2-Oxo-5-methylthiopentanoic acid and Homomethionine. 2-Oxo-5-methylthiopentanoic acid + L-Amino acid <=> Homomethionine + 2-Oxo acid (R08622, EC 2.6.1.-). Catalysed by branched-chain amino acid aminotransferase: F544_15770.
* 2-(3'-Methylthio)propylmalic acid <=> 3-(3'-Methylthio)propylmalic acid (R08624, EC 4.2.1.170). Catalysed by 3-isopropylmalate/(R)-2-methylmalate dehydratase large subunit: F544_9310.
* Links 2-Oxo-6-methylthiohexanoic acid and Dihomomethionine. 2-Oxo-6-methylthiohexanoic acid + L-Amino acid <=> Dihomomethionine + 2-Oxo acid (R08626, EC 2.6.1.-). Catalysed by branched-chain amino acid aminotransferase: F544_15770.
* 2-(4'-Methylthio)butylmalic acid <=> 3-(4'-Methylthio)butylmalic acid (R08628, EC 4.2.1.170). Catalysed by 3-isopropylmalate/(R)-2-methylmalate dehydratase large subunit: F544_9310.
* 2-(5'-Methylthio)pentylmalic acid <=> 3-(5'-Methylthio)pentylmalic acid (R08634, EC 4.2.1.170). Catalysed by 3-isopropylmalate/(R)-2-methylmalate dehydratase large subunit: F544_9310.
* 2-(6'-Methylthio)hexylmalic acid <=> 3-(6'-Methylthio)hexylmalic acid (R08641, EC 4.2.1.170). Catalysed by 3-isopropylmalate/(R)-2-methylmalate dehydratase large subunit: F544_9310.
* 2-(7'-Methylthio)heptylmalic acid <=> 3-(7'-Methylthio)heptylmalic acid (R08645, EC 4.2.1.170). Catalysed by 3-isopropylmalate/(R)-2-methylmalate dehydratase large subunit: F544_9310.

The pathway described above: 2-Oxocarboxylic acid metabolism - Bibersteinia trehalosi USDA-ARS-USMARC-190
KEGG pathway btra01210
Class: Pathway map

[Modules complete in this genome]
* Valine/isoleucine biosynthesis, pyruvate => valine / 2-oxobutanoate => isoleucine (M00019)
* Ornithine biosynthesis, glutamate => ornithine (M00028)
* Citrate cycle, first carbon oxidation, oxaloacetate => 2-oxoglutarate (M00010)
* Citrate cycle, second carbon oxidation, 2-oxoglutarate => oxaloacetate (M00011)
* Leucine biosynthesis, 2-oxoisovalerate => 2-oxoisocaproate (M00432)
* Pyruvate oxidation, pyruvate => acetyl-CoA (M00307)
